One subsystem of SRR9274819.asm1 (Gibbons-Lab/2021_microbiome_course_data), a genome-scale metabolic model of an organism or community that the file does not name: 73 reactions and 1 gene.
The model file names no subsystems; reactions are grouped by the subsystem or pathway that their identifiers have in BiGG, VMH, KEGG or MetaCyc, so a group may be only a fragment of its pathway.

1. 3R  3 Hydroxyacyl CoANADP oxidoreductase
   3 oxo 4Z decenoyl CoA + H+ + Nicotinamide adenine dinucleotide phosphate - reduced <-> 3 Hydroxy 4Z decenoyl CoA + Nicotinamide adenine dinucleotide phosphate  (cytosol)

2. 3 hydroxyacyl Coa dehydratase   R  3 hydroxy  4Z  decenyl CoA
   3 Hydroxy 4Z decenoyl CoA <-> 2 trans 4 cis decadienoyl CoA + H2O  (cytosol)

3. R hydroxy phenyl acyl CoA thioesterase  C101
   3 Hydroxy 4Z decenoyl CoA + H2O -> 3 Hydroxy 4Z decenic acid + Coenzyme A + H+  (cytosol)
   Genes: k141_23_167

4. R 3 Hydroxyacid Acyl CoA Synthetase  C101
   3 Hydroxy 4Z decenic acid + ATP + Coenzyme A -> 3 Hydroxy 4Z decenoyl CoA + AMP + Diphosphate  (cytosol)

5. R  Hydroxyacyl CoANADP oxidoreductase
   3 oxo 5Z tetradecenyl CoA + H+ + Nicotinamide adenine dinucleotide phosphate - reduced <-> 3 hydroxy 5Z tetradecenyl CoA + Nicotinamide adenine dinucleotide phosphate  (cytosol)

6. 3 hydroxyacyl Coa dehydratase   3R  3 hydroxy  5Z  tetradecenyl CoA
   3 hydroxy 5Z tetradecenyl CoA <-> H2O + Trans cis tetradeca 2 5 dienoyl CoA  (cytosol)

7. R hydroxy acyl CoA thioesterase  C141
   3 hydroxy 5Z tetradecenyl CoA + H2O -> 3 hydroxy 5Z tetradecenic acid + Coenzyme A + H+  (cytosol)
   Genes: k141_23_167

8. R 3 Hydroxyacid Acyl CoA Synthetase  C141
   3 hydroxy 5Z tetradecenic acid + ATP + Coenzyme A -> 3 hydroxy 5Z tetradecenyl CoA + AMP + Diphosphate  (cytosol)

9. 3R  3 Hydroxyacyl CoANADP oxidoreductase
   3 oxoheptanoyl CoA + H+ + Nicotinamide adenine dinucleotide phosphate - reduced <-> 3 Hydroxyheptanoyl CoA + Nicotinamide adenine dinucleotide phosphate  (cytosol)

10. 3 hydroxyacyl Coa dehydratase   3R  3 hydroxyheptanoyl CoA
   3 Hydroxyheptanoyl CoA <-> H2O + Hep 2 enoyl CoA  (cytosol)

11. R hydroxy acyl CoA thioesterase  C70
   3 Hydroxyheptanoyl CoA + H2O -> 3 hydroxyheptanoic acid + Coenzyme A + H+  (cytosol)
   Genes: k141_23_167

12. R 3 Hydroxyacid Acyl CoA Synthetase  C70
   3 hydroxyheptanoic acid + ATP + Coenzyme A -> 3 Hydroxyheptanoyl CoA + AMP + Diphosphate  (cytosol)

13. 3R  3 Hydroxyacyl CoANADP oxidoreductase
   3 Oxononanoyl CoA + H+ + Nicotinamide adenine dinucleotide phosphate - reduced <-> 3 Hydroxynonanoyl CoA + Nicotinamide adenine dinucleotide phosphate  (cytosol)

14. 3 hydroxyacyl Coa dehydratase   3R  3 hydroxynonanoyl CoA
   3 Hydroxynonanoyl CoA <-> H2O + Nona 2 enoyl CoA  (cytosol)

15. R hydroxy acyl CoA thioesterase  C90
   3 Hydroxynonanoyl CoA + H2O -> 3 hydroxynonanoic acid + Coenzyme A + H+  (cytosol)
   Genes: k141_23_167

16. R 3 Hydroxyacid Acyl CoA Synthetase  C90
   3 hydroxynonanoic acid + ATP + Coenzyme A -> 3 Hydroxynonanoyl CoA + AMP + Diphosphate  (cytosol)

17. R  Hydroxyacyl CoANADP oxidoreductase
   3 Oxophenyldecanoyl CoA + H+ + Nicotinamide adenine dinucleotide phosphate - reduced <-> 3 Hydroxyphenyldecanoyl CoA + Nicotinamide adenine dinucleotide phosphate  (cytosol)

18. 3 hydroxyacyl Coa dehydratase   3R  3 hydroxyphenyldecanoyl CoA
   3 Hydroxyphenyldecanoyl CoA <-> H2O + Phenyl deca 2 enoyl CoA  (cytosol)

19. R hydroxy phenyl acyl CoA thioesterase  Phenyl C100
   3 Hydroxyphenyldecanoyl CoA + H2O -> 3 Hydroxy 10 phenyldecanoic acid + Coenzyme A + H+  (cytosol)
   Genes: k141_23_167

20. R 3 Hydroxyacid Acyl CoA Synthetase  Phenyl C100
   3 Hydroxy 10 phenyldecanoic acid + ATP + Coenzyme A -> 3 Hydroxyphenyldecanoyl CoA + AMP + Diphosphate  (cytosol)

21. R  Hydroxyacyl CoANADP oxidoreductase
   3 Oxophenylbutanoyl CoA + H+ + Nicotinamide adenine dinucleotide phosphate - reduced <-> 3 Hydroxyphenylbutanoyl CoA + Nicotinamide adenine dinucleotide phosphate  (cytosol)

22. 3 hydroxyacyl Coa dehydratase   3R  3 hydroxyphenylbutanoyl CoA
   3 Hydroxyphenylbutanoyl CoA <-> H2O + 4 Phenyl but 2 enoyl CoA  (cytosol)

23. R hydroxy phenyl acyl CoA thioesterase  Phenyl C40
   3 Hydroxyphenylbutanoyl CoA + H2O -> 3 Hydroxyphenylbutanoic acid + Coenzyme A + H+  (cytosol)
   Genes: k141_23_167

24. R 3 Hydroxyacid Acyl CoA Synthetase  Phenyl C40
   3 Hydroxyphenylbutanoic acid + ATP + Coenzyme A -> 3 Hydroxyphenylbutanoyl CoA + AMP + Diphosphate  (cytosol)

25. R  Hydroxyacyl CoANADP oxidoreductase
   3 Oxophenylpentanoyl CoA + H+ + Nicotinamide adenine dinucleotide phosphate - reduced <-> 3 Hydroxyphenylpentanoyl CoA + Nicotinamide adenine dinucleotide phosphate  (cytosol)

26. 3 hydroxyacyl Coa dehydratase   3R  3 hydroxyphenylpentanoyl CoA
   3 Hydroxyphenylpentanoyl CoA <-> H2O + Phenyl pent 2 enoyl CoA  (cytosol)

27. R hydroxy phenyl acyl CoA thioesterase  Phenyl C50
   3 Hydroxyphenylpentanoyl CoA + H2O -> 3 Hydroxy 5 phenylpentanoic acic + Coenzyme A + H+  (cytosol)
   Genes: k141_23_167

28. R 3 Hydroxyacid Acyl CoA Synthetase  Phenyl C50
   3 Hydroxy 5 phenylpentanoic acic + ATP + Coenzyme A -> 3 Hydroxyphenylpentanoyl CoA + AMP + Diphosphate  (cytosol)

29. R  Hydroxyacyl CoANADP oxidoreductase
   3 Oxophenylhexanoyl CoA + H+ + Nicotinamide adenine dinucleotide phosphate - reduced <-> 3 Hydroxyphenylhexanoyl CoA + Nicotinamide adenine dinucleotide phosphate  (cytosol)

30. 3 hydroxyacyl Coa dehydratase   3R  3 hydroxyphenylhexanoyl CoA
   3 Hydroxyphenylhexanoyl CoA <-> H2O + Phenyl hexa 2 enoyl CoA  (cytosol)

31. R hydroxy phenyl acyl CoA thioesterase  Phenyl C60
   3 Hydroxyphenylhexanoyl CoA + H2O -> 3 Hydroxy 6 phenylhexanoic acid + Coenzyme A + H+  (cytosol)
   Genes: k141_23_167

32. R 3 Hydroxyacid Acyl CoA Synthetase  Phenyl C60
   3 Hydroxy 6 phenylhexanoic acid + ATP + Coenzyme A -> 3 Hydroxyphenylhexanoyl CoA + AMP + Diphosphate  (cytosol)

33. R  Hydroxyacyl CoANADP oxidoreductase
   3 Oxophenylheptanoyl CoA + H+ + Nicotinamide adenine dinucleotide phosphate - reduced <-> 3 Hydroxyphenylheptanoyl CoA + Nicotinamide adenine dinucleotide phosphate  (cytosol)

34. 3 hydroxyacyl Coa dehydratase   3R  3 hydroxyphenylheptanoyl CoA
   3 Hydroxyphenylheptanoyl CoA <-> H2O + Phenyl hepta 2 enoyl CoA  (cytosol)

35. R hydroxy phenyl acyl CoA thioesterase  Phenyl C70
   3 Hydroxyphenylheptanoyl CoA + H2O -> 3 Hydroxy 7 phenylheptanoic acid + Coenzyme A + H+  (cytosol)
   Genes: k141_23_167

36. R 3 Hydroxyacid Acyl CoA Synthetase  Phenyl C70
   3 Hydroxy 7 phenylheptanoic acid + ATP + Coenzyme A -> 3 Hydroxyphenylheptanoyl CoA + AMP + Diphosphate  (cytosol)

37. R  Hydroxyacyl CoANADP oxidoreductase
   3 Oxophenyloctanoyl CoA + H+ + Nicotinamide adenine dinucleotide phosphate - reduced <-> 3 Hydroxyphenyloctanoyl CoA + Nicotinamide adenine dinucleotide phosphate  (cytosol)

38. 3 hydroxyacyl Coa dehydratase   3R  3 hydroxyphenyloctanoyl CoA
   3 Hydroxyphenyloctanoyl CoA <-> H2O + Phenyl octa 2 enoyl CoA  (cytosol)

39. R hydroxy phenyl acyl CoA thioesterase  Phenyl C80
   3 Hydroxyphenyloctanoyl CoA + H2O -> 3 Hydroxy 8 phenyloctanoic acid + Coenzyme A + H+  (cytosol)
   Genes: k141_23_167

40. R 3 Hydroxyacid Acyl CoA Synthetase  Phenyl C80
   3 Hydroxy 8 phenyloctanoic acid + ATP + Coenzyme A -> 3 Hydroxyphenyloctanoyl CoA + AMP + Diphosphate  (cytosol)

41. R  Hydroxyacyl CoANADP oxidoreductase
   3 Oxophenylnonanoyl CoA + H+ + Nicotinamide adenine dinucleotide phosphate - reduced <-> 3 Hydroxyphenylnonanoyl CoA + Nicotinamide adenine dinucleotide phosphate  (cytosol)

42. 3 hydroxyacyl Coa dehydratase   3R  3 hydroxyphenylnonanoyl CoA
   3 Hydroxyphenylnonanoyl CoA <-> H2O + Phenyl nona 2 enoyl CoA  (cytosol)

43. R hydroxy phenyl acyl CoA thioesterase  Phenyl C90
   3 Hydroxyphenylnonanoyl CoA + H2O -> 3 Hydroxy 9 phenylnonanoic acid + Coenzyme A + H+  (cytosol)
   Genes: k141_23_167

44. R 3 Hydroxyacid Acyl CoA Synthetase  Phenyl C90
   3 Hydroxy 9 phenylnonanoic acid + ATP + Coenzyme A -> 3 Hydroxyphenylnonanoyl CoA + AMP + Diphosphate  (cytosol)

45. R  Hydroxyacyl CoANADP oxidoreductase
   3 Oxo 6 acetylthiohexanoyl CoA + H+ + Nicotinamide adenine dinucleotide phosphate - reduced <-> 3 Hydroxy 6 acetylthiohexanoyl CoA + Nicotinamide adenine dinucleotide phosphate  (cytosol)

46. 3 hydroxyacyl Coa dehydratase   3R  3 hydroxy 6 acetylthiohexanoyl CoA
   3 Hydroxy 6 acetylthiohexanoyl CoA <-> 6 acetylthiohex 2 enoyl CoA + H2O  (cytosol)

47. R hydroxy acetylthio acyl CoA thioesterase  Acetylthio C60
   3 Hydroxy 6 acetylthiohexanoyl CoA + H2O -> 3 Hydroxy 6acetylthiohexanoic acid + Coenzyme A + H+  (cytosol)
   Genes: k141_23_167

48. R 3 Hydroxyacid Acyl CoA Synthetase  Acetylthio C60
   3 Hydroxy 6acetylthiohexanoic acid + ATP + Coenzyme A -> 3 Hydroxy 6 acetylthiohexanoyl CoA + AMP + Diphosphate  (cytosol)

49. R 3 Hydroxyacid Acyl CoA Synthetase  C100
   3 hydroxydecanoic acid + ATP + Coenzyme A -> (R)-Hydroxydecanoyl-CoA + AMP + Diphosphate  (cytosol)

50. R hydroxy acyl CoA thioesterase  C100
   (R)-Hydroxydecanoyl-CoA + H2O -> 3 hydroxydecanoic acid + Coenzyme A + H+  (cytosol)
   Genes: k141_23_167

51. R 3 Hydroxyacid Acyl CoA Synthetase  C120
   3 Hydroxydodecanoic acid + ATP + Coenzyme A -> (R)-3-Hydroxydodecanoyl-CoA + AMP + Diphosphate  (cytosol)

52. R hydroxy acyl CoA thioesterase  C120
   (R)-3-Hydroxydodecanoyl-CoA + H2O -> 3 Hydroxydodecanoic acid + Coenzyme A + H+  (cytosol)
   Genes: k141_23_167

53. R 3 Hydroxyacid Acyl CoA Synthetase  C121
   3 Hydroxydodecanoic 5 en acid + ATP + Coenzyme A -> (R)-Hydroxydodecanoyl-5-en-CoA + AMP + Diphosphate  (cytosol)

54. R hydroxy acyl CoA thioesterase  C121
   (R)-Hydroxydodecanoyl-5-en-CoA + H2O -> 3 Hydroxydodecanoic 5 en acid + Coenzyme A + H+  (cytosol)
   Genes: k141_23_167

55. R 3 Hydroxyacid Acyl CoA Synthetase  C121d6
   3 Hydroxydodecanoic 6 en acid + ATP + Coenzyme A -> 3 hydroxy 6Z dodedecenyl CoA + AMP + Diphosphate  (cytosol)

56. R hydroxy acyl CoA thioesterase  C121d6
   3 hydroxy 6Z dodedecenyl CoA + H2O -> 3 Hydroxydodecanoic 6 en acid + Coenzyme A + H+  (cytosol)
   Genes: k141_23_167

57. R 3 Hydroxyacid Acyl CoA Synthetase  C140
   3 Hydroxytetradecanoic acid + ATP + Coenzyme A -> (R)-3-hydroxytetradecanoyl-coa + AMP + Diphosphate  (cytosol)

58. R hydroxy acyl CoA thioesterase  C140
   (R)-3-hydroxytetradecanoyl-coa + H2O -> 3 Hydroxytetradecanoic acid + Coenzyme A + H+  (cytosol)
   Genes: k141_23_167

59. R 3 Hydroxyacid Acyl CoA Synthetase  C141
   3 hydroxy cis myristol 7 en + ATP + Coenzyme A -> (R)-3-hydroxy-cis-myristol-7-eoyl-CoA + AMP + Diphosphate  (cytosol)

60. R hydroxy acyl CoA thioesterase  C141
   (R)-3-hydroxy-cis-myristol-7-eoyl-CoA + H2O -> 3 hydroxy cis myristol 7 en + Coenzyme A + H+  (cytosol)
   Genes: k141_23_167

61. R 3 Hydroxyacid Acyl CoA Synthetase  C142
   3 hydroxy 5Z 8Z tetradecedienic acid + ATP + Coenzyme A -> 3 hydroxy 5Z 8Z tetradecedienyl CoA + AMP + Diphosphate  (cytosol)

62. 3 hydroxyacyl Coa dehydratase   3R  3 hydroxy 5Z 8Z  tetradecedienyl CoA
   3 hydroxy 5Z 8Z tetradecedienyl CoA <-> H2O + Trans cis cis tetradec 2 5 8 trienoyl CoA  (cytosol)

63. R hydroxy acyl CoA thioesterase  C142
   3 hydroxy 5Z 8Z tetradecedienyl CoA + H2O -> 3 hydroxy 5Z 8Z tetradecedienic acid + Coenzyme A + H+  (cytosol)
   Genes: k141_23_167

64. R 3 Hydroxyacid Acyl CoA Synthetase  C160
   3 Hydroxyhexadecanoic acid + ATP + Coenzyme A -> 3 Hydroxyhexadecanoyl CoA + AMP + Diphosphate  (cytosol)

65. R hydroxy acyl CoA thioesterase  C160
   3 Hydroxyhexadecanoyl CoA + H2O -> 3 Hydroxyhexadecanoic acid + Coenzyme A + H+  (cytosol)
   Genes: k141_23_167

66. R 3 Hydroxyacid Acyl CoA Synthetase  C50
   3 Hydroxypentanoic acid + ATP + Coenzyme A -> 3 Hydroxpypentoyl CoA + AMP + Diphosphate  (cytosol)

67. R hydroxy acyl CoA thioesterase  C50
   3 Hydroxpypentoyl CoA + H2O -> 3 Hydroxypentanoic acid + Coenzyme A + H+  (cytosol)
   Genes: k141_23_167

68. R 3 Hydroxyacid Acyl CoA Synthetase  C60
   3 hydroxyhexanoic acid + ATP + Coenzyme A -> (R)-Hydroxyhexanoyl-CoA + AMP + Diphosphate  (cytosol)

69. R hydroxy acyl CoA thioesterase  C60
   (R)-Hydroxyhexanoyl-CoA + H2O -> 3 hydroxyhexanoic acid + Coenzyme A + H+  (cytosol)
   Genes: k141_23_167

70. R 3 Hydroxyacid Acyl CoA Synthetase  C80
   3 hydroxyoctanoic acid + ATP + Coenzyme A -> (R)-Hydroxyoctanoyl-CoA + AMP + Diphosphate  (cytosol)

71. R hydroxy acyl CoA thioesterase  C80
   (R)-Hydroxyoctanoyl-CoA + H2O -> 3 hydroxyoctanoic acid + Coenzyme A + H+  (cytosol)
   Genes: k141_23_167

72. R 3 Hydroxyacid Acyl CoA Synthetase  Acetylthio C40
   3 Hydroxy 4 acetylthiobutanoic acid + ATP + Coenzyme A -> 3 Hydroxy 4 acetylthiobutanyl CoA + AMP + Diphosphate  (cytosol)

73. R hydroxy acetylthio acyl CoA thioesterase  Acetylthio C40
   3 Hydroxy 4 acetylthiobutanyl CoA + H2O -> 3 Hydroxy 4 acetylthiobutanoic acid + Coenzyme A + H+  (cytosol)
   Genes: k141_23_167

Subsystem: PHAs Metabolism